One subsystem of Path2Models BMID000000140791, a genome-scale metabolic model of Orientia tsutsugamushi (strain Boryong): 3 reactions and 5 genes.
The model assigns no subsystems; reactions are grouped by the KEGG pathway of their KEGG reaction, so a group may be only a fragment of its pathway. Arrows are two-way because the pipeline did not curate directions.

1. Succinate:ubiquinone oxidoreductase, EC 1.3.5.1
   succinate(2-) + Ubiquinone ⇌ Ubiquinol + fumarate(2-)  (intracellular)
   Genes: OTBS_1696 or OTBS_1697 or OTBS_1698 or OTBS_1699

2. Acetyl-CoA:formate C-acetyltransferase, EC 1.97.1.4, 2.3.1.54
   CoA + pyruvate ⇌ acetyl-CoA(4-) + formate  (intracellular)
   Genes: OTBS_0019

3. pyruvate:ferredoxin 2-oxidoreductase (CoA-acetylating), EC 1.2.7.-, 1.2.7.1
   H(+) + CO(2) + reduced ferredoxin + acetyl-CoA(4-) ⇌ CoA + oxidized ferredoxin + pyruvate  (intracellular)
   Genes: OTBS_0019

Subsystem: Butanoate metabolism